Vitamin B6 metabolism in Klebsiella pneumoniae 540 1460
Subsystem of AGORA2 Klebsiella pneumoniae 540 1460, a genome-scale metabolic model of Klebsiella pneumoniae 540 1460, version 2.01. It holds 15 reactions and 28 genes.
Reactions are grouped by the subsystem they have in other AGORA2 strains.

1. Erythrose 4-phosphate dehydrogenase, EC 1.2.1.72
   D-Erythrose 4-phosphate + H2O + NAD+ <=> 4-Phospho-D-erythronate + 2 H+ + NADH  (cytoplasm)
   Genes: J053_RS15510 or J053_RS16190 or J053_RS13700 or J053_RS01270

2. Erythronate 4-phosphate (4per) dehydrogenase, EC 1.1.1.290
   4-Phospho-D-erythronate + NAD+ <=> H+ + NADH + 2-Oxo-3-hydroxy-4-phosphobutanoate  (cytoplasm)
   Genes: 1304923.3.1674_3.peg or 1304923.3.3504_4.peg or 1304923.3.3636_4.peg or 1304923.3.3637_4.peg or 1304923.3.568_4.peg

3. O-Phospho-4-hydroxy-L-threonine:2-oxoglutarate aminotransferase, EC 2.6.1.52
   L-glutamate + 2-Oxo-3-hydroxy-4-phosphobutanoate <=> 2-Oxoglutarate + O-Phospho-4-hydroxy-L-threonine  (cytoplasm)
   Genes: 1304923.3.4983.peg

4. 4-Hydroxy-L-threonine synthase, EC 4.2.3.1
   H2O + O-Phospho-4-hydroxy-L-threonine => 4-Hydroxy-L-threonine + phosphate  (cytoplasm)
   Genes: WP_002887863.1 or J053_RS23080

5. NAD-dependent threonine 4-phosphate dehydrogenase, EC 1.1.1.262
   NAD+ + O-Phospho-4-hydroxy-L-threonine <=> 2-Amino-3-oxo-4-phosphonooxybutyrate + H+ + NADH  (cytoplasm)
   Genes: 1304923.3.2825_6.peg or 1304923.3.3279_7.peg

6. 4-hydroxythreonine-4-phosphate dehydrogenase, EC 1.1.1.262
   2-Amino-3-oxo-4-phosphonooxybutyrate + H+ => 3-Amino-2-oxopropyl phosphate + CO2  (cytoplasm)
   Genes: J053_RS13035 or WP_004151623.1 or J053_RS10735

7. pyridoxine 5-phosphate synthase, EC 2.6.99.2
   3-Amino-2-oxopropyl phosphate + 1-deoxy-D-xylulose 5-phosphate => 2 H2O + H+ + Pyridoxine 5-phosphate + phosphate  (cytoplasm)
   Genes: 1304923.3.2399.peg

8. Pyridoxine 5-Phosphate Oxidase, EC 1.4.3.5
   O2 + Pyridoxine 5-phosphate => Hydrogen peroxide + Pyridoxal 5-phosphate  (cytoplasm)
   Genes: 1304923.3.2929.peg

9. Pyridoxal 5-Phosphate Phosphatase, EC 3.1.3.74
   H2O + Pyridoxal 5-phosphate => phosphate + Pyridoxal  (cytoplasm)
   Genes: 1304923.3.2899_16.peg

10. Pyridoxal Kinase, EC 2.7.1.35
   ATP + Pyridoxal => ADP + H+ + Pyridoxal 5-phosphate  (cytoplasm)
   Genes: 1304923.3.2927_11.peg or 1304923.3.426_11.peg

11. pyridoxine 5-phosphate oxidase (anaerboic, EC 1.4.3.5
   NAD+ + Pyridoxine 5-phosphate => H+ + NADH + Pyridoxal 5-phosphate  (cytoplasm)

12. 4-(phosphonooxy)threonine:NAD oxidoreductase
   NAD+ + O-Phospho-4-hydroxy-L-threonine <=> 3-Amino-2-oxopropyl phosphate + CO2 + NADH  (cytoplasm)
   Genes: J053_RS10735 or WP_004151623.1 or J053_RS13035

13. Pyridoxamine Kinase, EC 2.7.1.35
   ATP + Pyridoxamine => ADP + H+ + Pyridoxamine 5-phosphate  (cytoplasm)
   Genes: J053_RS12510 or J053_RS24775 or WP_002907739.1 or WP_002887853.1 or J053_RS23075

14. Pyridoxamine 5-Phosphate Oxidase, EC 1.4.3.5
   H2O + O2 + Pyridoxamine 5-phosphate => Hydrogen peroxide + Ammonium + Pyridoxal 5-phosphate  (cytoplasm)
   Genes: J053_RS12500

15. Pyridoxine Kinase, EC 2.7.1.35
   ATP + Pyridoxine => ADP + H+ + Pyridoxine 5-phosphate  (cytoplasm)
   Genes: J053_RS12510 or J053_RS24775 or WP_002907739.1 or WP_002887853.1 or J053_RS23075